cobalamin salvage (eukaryotic) in Isoalcanivorax pacificus
Subsystem of Alcanivorax-pacificus (paromita98/RECONSTRUCTION-OF-GENOME-SCALE-METABOLIC-MODEL), a genome-scale metabolic model of Isoalcanivorax pacificus. It holds 4 reactions.

1. ATP:cob(I)yrinic acid-a,c-diamide Cobeta-adenosyltransferase, EC 2.5.1.17
   ATP + Cob(I)yrinate diamide <=> Triphosphate + Adenosyl cobyrinate diamide  (cytosol)

2. ATP:cobinamide Cobeta-adenosyltransferase, EC 2.5.1.17
   ATP + Cobinamide <=> Triphosphate + Adenosyl cobinamide  (cytosol)

3. ATP:cob(I)alamin Co-beta-adenosyltransferase, EC 2.5.1.17
   ATP + Cbl <=> Triphosphate + Calomide  (cytosol)

4. cob(I)alamin adenosyltransferase, EC 2.5.1.17
   H2O + ATP + Cbl => PPi + Phosphate + H+ + Calomide  (cytosol)